Pathway: Biosynthesis of unsaturated fatty acids - Francisella tularensis subsp. holarctica LVS
KEGG pathway ftl01040
Organism: Francisella tularensis subsp. holarctica LVS (Prokaryotes > Bacteria > other Gammaproteobacteria > Francisella)
Derived from the reference map by orthology, which does not show that the pathway is active here.
Class: Metabolism > Lipid metabolism

Reactions:
  Stearoyl-CoA => Oleoyl-CoA. Stearoyl-CoA + 2 Ferrocytochrome b5 + Oxygen + 2 H+ <=> Oleoyl-CoA + 2 Ferricytochrome b5 + 2 H2O (R02222, EC 1.14.19.1). Catalysed by stearoyl-CoA desaturase (Delta-9 desaturase): FTL_0557, FTL_1740.
  Palmitoyl-CoA => Palmitoleoyl-CoA. Palmitoyl-CoA + 2 Ferrocytochrome b5 + Oxygen + 2 H+ <=> Palmitoleoyl-CoA + 2 Ferricytochrome b5 + 2 H2O (R12173, EC 1.14.19.1). Catalysed by stearoyl-CoA desaturase (Delta-9 desaturase): FTL_0557, FTL_1740.
